Biosynthesis of unsaturated fatty acids in Xenorhabdus nematophila (strain ATCC 19061 / DSM 3370 / LMG 1036 / NCIB 9965 / AN6)
Subsystem of Path2Models BMID000000141223, a genome-scale metabolic model of Xenorhabdus nematophila (strain ATCC 19061 / DSM 3370 / LMG 1036 / NCIB 9965 / AN6). It holds 13 reactions and 17 genes.
The model assigns no subsystems; reactions are grouped by the KEGG pathway of their KEGG reaction, so a group may be only a fragment of its pathway. Arrows are two-way because the pipeline did not curate directions.

1. R07765, EC 1.3.1.93
   H(+) + NADH(2-) + (2E)-Octadecenoyl-[acp] ⇌ Octadecanoyl-[acyl-carrier protein] + NAD(+)  (intracellular)
   Genes: fabI [XNC1_2629]
   KEGG R07765

2. R07764, EC 4.2.1.134
   H2O + (2E)-Octadecenoyl-[acp] ⇌ 3-Hydroxyoctadecanoyl-[acp]  (intracellular)
   Genes: fabZ [XNC1_3995]
   KEGG R07764

3. R07763, EC 1.1.1.100
   H(+) + 3-Oxostearoyl-[acp] + NADPH ⇌ 3-Hydroxyoctadecanoyl-[acp] + NADP(+)  (intracellular)
   Genes: XNC1_RS04970 [XNC1_1173] or fabG [XNC1_2735] or XNC1_RS15060 [XNC1_3583]
   KEGG R07763

4. R07759, EC 1.1.1.-, 1.1.1.211, 1.1.1.330
   H(+) + 3-oxooctadecanoyl-CoA(4-) + NADPH ⇌ 3-hydroxyoctadecanoyl-CoA(4-) + NADP(+)  (intracellular)
   Genes: XNC1_RS04970 [XNC1_1173] or fabG [XNC1_2735] or XNC1_RS15060 [XNC1_3583]
   KEGG R07759

5. R07762, EC 2.3.1.179, 2.3.1.199, 2.3.1.41
   CO(2) + 3-Oxostearoyl-[acp] + holo-[acyl-carrier protein] ⇌ carboxyacetyl-[acyl-carrier protein] + palmitoyl-[acyl-carrier protein]  (intracellular)
   Genes: fabF [XNC1_2733] or fabB [XNC1_3174]
   KEGG R07762

6. R07950, EC 1.3.3.6
   FAD + (6Z,9Z,12Z,15Z,18Z)-Tetracosapentaenoyl-CoA ⇌ FADH2 + (2E,6Z,9Z,12Z,15Z,18Z)-Tetracosahexa-2,6,9,12,15,18-enoyl-CoA  (intracellular)
   Genes: XNC1_RS02810 [XNC1_0653]
   KEGG R07950

7. R07951, EC 4.2.1.-
   H2O + (2E,6Z,9Z,12Z,15Z,18Z)-Tetracosahexa-2,6,9,12,15,18-enoyl-CoA ⇌ (6Z,9Z,12Z,15Z,18Z)-3-Hydroxytetracosapenta-6,9,12,15,18-enoyl-CoA  (intracellular)
   Genes: fadJ [XNC1_3194] or fadB [XNC1_3875]
   KEGG R07951

8. Palmitoyl-CoA hydrolase, EC 3.1.2.2, 3.1.2.22
   H2O + palmitoyl-CoA ⇌ H(+) + palmitate + CoA  (intracellular)
   Genes: yciA [XNC1_2444] or tesB [XNC1_0967] or tesA [XNC1_0928] or XNC1_RS04390 [XNC1_1044] or fadD [XNC1_2184] or MetaCyc_GHY4_1422_MONOMER
   KEGG R01274

9. Stearoyl-CoA hydrolase, EC 3.1.2.2, 3.1.2.20
   H2O + stearoyl-CoA(4-) ⇌ H(+) + CoA + stearate  (intracellular)
   Genes: tesB [XNC1_0967] or tesA [XNC1_0928]
   KEGG R08174

10. R07934, EC 1.3.3.6
   FAD + (6Z,9Z,12Z,15Z,18Z,21Z)-Tetracosahexaenoyl-CoA ⇌ FADH2 + (2E,6Z,9Z,12Z,15Z,18Z,21Z)-Tetracosahepta-2,6,9,12,15,18,21-enoyl- CoA  (intracellular)
   Genes: XNC1_RS02810 [XNC1_0653]
   KEGG R07934

11. R07935, EC 4.2.1.-, 4.2.1.74
   H2O + (2E,6Z,9Z,12Z,15Z,18Z,21Z)-Tetracosahepta-2,6,9,12,15,18,21-enoyl- CoA ⇌ (6Z,9Z,12Z,15Z,18Z,21Z)-3-Hydroxytetracosahexa-6,9,12,15,18,21- enoyl-CoA  (intracellular)
   Genes: fadJ [XNC1_3194] or fadB [XNC1_3875]
   KEGG R07935

12. steroyl-CoA,hydrogen-donor:oxygen oxidoreductase, EC 1.14.19.1
   2 H(+) + 2 ferrocytochrome b5 + stearoyl-CoA(4-) + dioxygen ⇌ 2 ferricytochrome b5 + 2 H2O + oleoyl-CoA(4-)  (intracellular)
   Genes: MetaCyc_GHY4_1703_MONOMER
   KEGG R02222

13. Oleoyl-CoA hydrolase, EC 3.1.2.-, 3.1.2.2, 3.1.2.20
   H2O + oleoyl-CoA(4-) ⇌ H(+) + CoA + oleate  (intracellular)
   Genes: tesB [XNC1_0967] or tesA [XNC1_0928]
   KEGG R08176

Genes: fabI, fabZ, fabF, fabB, XNC1_RS04970, fabG, XNC1_RS15060, fadJ, fadB, XNC1_RS02810, yciA, tesB, tesA, XNC1_RS04390, fadD, MetaCyc_GHY4_1422_MONOMER, MetaCyc_GHY4_1703_MONOMER